Path2Models BMID000000140498: Reactions with no subsystem (part 5 of 5)
Organism: Thermus thermophilus (strain HB8 / ATCC 27634 / DSM 579)
668 reactions and 382 genes.

528. MNXR63856_i
   sn-glycerol 1-phosphate(2-) + a diacylglycerol prolipoprotein <-> a prolipoprotein + sn-glycerol 3-phosphate(2-)  (intracellular)
   Genes: MetaCyc_GH8R_405_MONOMER

529. RXN-13805
   hexadecanedioyl-CoA: C37H60N7O19P3S + sn-glycerol 3-phosphate(2-) <-> CoA + 1-C16:0-DCA-2-LPA: C19H35O9P  (intracellular)
   Genes: MetaCyc_GH8R_1788_MONOMER

530. MNXR62820_i, EC 3.7.1.-
   H2O + 2-hydroxy-6-oxo-nona-2,4-dienoate <-> H(+) + butyrate + 2-Hydroxy-2,4-pentadienoate  (intracellular)
   Genes: MetaCyc_GH8R_2260_MONOMER

531. MNXR63002_i
   2-Hydroxy-2,4-pentadienoate <-> (3Z)-2-oxopent-3-enoate  (intracellular)

532. MNXR22911_i, EC 4.2.1.119
   H2O + a trans-2-enoyl-CoA <-> a (3R)-3-hydroxyacyl-CoA  (intracellular)
   Genes: MetaCyc_GH8R_304_MONOMER or MetaCyc_GH8R_575_MONOMER or MetaCyc_GH8R_999_MONOMER

533. MNXR22956_i, EC 4.2.1.17
   a cis-2-enoyl-CoA + H2O <-> a (3R)-3-hydroxyacyl-CoA  (intracellular)
   Genes: MetaCyc_GH8R_304_MONOMER or MetaCyc_GH8R_575_MONOMER or MetaCyc_GH8R_999_MONOMER or MetaCyc_GH8R_227_MONOMER

534. MNXR20332_i, EC 5.3.3.8
   a cis-3-enoyl-CoA <-> a trans-2-enoyl-CoA  (intracellular)
   Genes: MetaCyc_GH8R_1296_MONOMER

535. citrate hydroxymutase (MNXR30608_i), EC 4.2.1.3
   isocitrate(3-) <-> citrate  (intracellular)
   Genes: acnA [TTHA0726]

536. 3-isopropylmalate dehydratase (MNXR6217_i), EC 4.2.1.33
   (2S)-2-isopropylmalate(2-) <-> (2R,3S)-3-isopropylmalate(2-)  (intracellular)
   Genes: leuC [TTHA1228] or leuD [TTHA1229] or MetaCyc_GH8R_1263_MONOMER or MetaCyc_GH8R_1957_MONOMER or MetaCyc_GH8R_1262_MONOMER

537. MNXR20028_i, EC 4.2.99.18
   a 3'-terminal unsaturated sugar + a 5'-phosphopolynucleotide <-> a DNA containing abasic site  (intracellular)
   Genes: MetaCyc_GH8R_118_MONOMER

538. MNXR61737_i, EC 3.2.2.17
   a DNA containing pyrimidine dimer + H2O <-> a DNA containing abasic site  (intracellular)
   Genes: MetaCyc_GH8R_1381_MONOMER

539. MNXR37417_i, EC 2.7.1.4
   H(+) + ADP + beta-D-fructofuranose 6-phosphate(2-) <-> keto-D-fructose + ATP  (intracellular)
   Genes: MetaCyc_GH8R_1023_MONOMER

540. MNXR9193_i, EC 5.4.99.28
   a tRNA pseudouridine32 <-> a tRNA uridine32  (intracellular)
   Genes: MetaCyc_GH8R_429_MONOMER

541. MNXR9197_i, EC 5.4.99.20
   a 23S rRNA pseudouridine2457 <-> a 23S rRNA uridine2457  (intracellular)
   Genes: MetaCyc_GH8R_429_MONOMER

542. MNXR9199_i, EC 5.4.99.22
   a pseudouridine2605 in 23S rRNA <-> a 23S rRNA uridine2605  (intracellular)
   Genes: MetaCyc_GH8R_156_MONOMER or MetaCyc_GH8R_228_MONOMER or MetaCyc_GH8R_429_MONOMER

543. MNXR21745_i, EC 5.4.99.24
   a 23S rRNA pseudouridine955/2504/2580 <-> a 23S rRNA uridine955/2504/2580  (intracellular)
   Genes: MetaCyc_GH8R_429_MONOMER

544. MNXR9198_i, EC 5.4.99.21
   a 23S rRNA pseudouridine2604 <-> a uridine2604 in 23S rRNA  (intracellular)
   Genes: MetaCyc_GH8R_429_MONOMER

545. MNXR21744_i, EC 5.4.99.23
   a 23S rRNA pseudouridine1911/1915/1917 <-> a 23S rRNA uridine1911/1915/1917  (intracellular)
   Genes: MetaCyc_GH8R_429_MONOMER

546. MNXR49556_i
   an epoxyqueuosine34 in tRNA <-> queuosine at position 34 of a tRNA  (intracellular)
   Genes: MetaCyc_GH8R_509_MONOMER

547. MNXR2316_i, EC 6.3.3.2
   (6R)-5,10-methenyltetrahydrofolate + ADP + phosphate <-> (6S)-5-formyltetrahydrofolate(2-) + ATP  (intracellular)
   Genes: MetaCyc_GH8R_192_MONOMER or MetaCyc_GH8R_1650_MONOMER

548. MNXR24087_i, EC 3.1.3.-
   H2O + a protein L-serine phosphate <-> a [protein]-L-serine + phosphate  (intracellular)
   Genes: MetaCyc_GH8R_1634_MONOMER

549. MNXR62032_i, EC 5.1.99.1
   (S)-methylmalonyl-CoA <-> (R)-methylmalonyl-CoA  (intracellular)
   Genes: MetaCyc_GH8R_413_MONOMER

550. MNXR19655_i, EC 3.1.22.4
   DNA combined with exogenous DNA to form a recombinational junction <-> resolution of recombinational junction formation of two intact strands  (intracellular)
   Genes: MetaCyc_GH8R_1122_MONOMER or MetaCyc_GH8R_427_MONOMER

551. MNXR19728_i, EC 3.2.1.1, 3.2.1.133, 3.2.1.135, 3.2.1.54
   H2O + pullulans <-> panose  (intracellular)
   Genes: MetaCyc_GH8R_1602_MONOMER

552. MNXR18699_i, EC 4.5.1.-
   H(+) + 3,5-dichloro-2-methyl-muconolactone <-> Cl(-) + 3-chloro-2-methyl-dienelactone  (intracellular)

553. MNXR10796_i
   H2O + 3-chloro-2-methyl-dienelactone <-> 3 H(+) + 3-chloro-2-methyl-maleylacetate  (intracellular)

554. R05391 (MNXR16061_i), EC 5.5.1.7
   3-chloro-cis,cis-muconate(2-) <-> 4-carboxylatomethylenebut-2-en-4-olide + Cl(-)  (intracellular)
   Genes: MetaCyc_GH8R_1869_MONOMER

555. MNXR62348_i, EC 3.4.16.4
   a peptidoglycan dimer (meso-diaminopimelate containing) + 2 H2O <-> a peptidoglycan with D,D cross-links (meso-diaminopimelate containing) + 2 D-alanine zwitterion + Undecaprenyl diphosphate  (intracellular)
   Genes: MetaCyc_GH8R_1110_MONOMER

556. MNXR21182_i
   4 H2O + 2 a peptidoglycan dimer (mycobacteria) <-> H(+) + a peptidoglycan with D,D cross-links (mycobacteria) + 4 D-alanine zwitterion + ω, mono-trans,octa-cis-decaprenyl diphosphate  (intracellular)
   Genes: MetaCyc_GH8R_1215_MONOMER

557. MNXR21372_i, EC 2.4.1.-
   H(+) + ω, mono-trans,octa-cis-decaprenyl diphosphate + a peptidoglycan dimer (mycobacteria) <-> 2 N-acetylglucosamine--N-acetylmuramyl-(pentapeptide) pyrophosphoryl-decaprenol  (intracellular)
   Genes: MetaCyc_GH8R_1215_MONOMER

558. MNXR62270_i, EC 2.4.1.227
   H(+) + N-acetylglucosamine--N-acetylmuramyl-(pentapeptide) pyrophosphoryl-decaprenol + UDP <-> N-acetylmuramoyl-pentapeptide-diphospho-decaprenol + UDP-N-acetyl-alpha-D-glucosamine(2-)  (intracellular)

559. MNXR62269_i, EC 2.7.8.-
   UDP-N-acetylmuramoyl-L-alanyl-D-glutamyl-6-carboxy-L-lysyl-D-alanyl-D-alanine + trans,octacis-decaprenyl phosphate <-> N-acetylmuramoyl-pentapeptide-diphospho-decaprenol + UMP(2-)  (intracellular)
   Genes: MetaCyc_GH8R_1113_MONOMER

560. RXN-14025
   UMP(2-) + H2O <-> uridine + phosphate  (intracellular)
   Genes: MetaCyc_GH8R_1362_MONOMER

561. MNXR37391_i, EC 2.7.8.13
   ditrans,octacis-undecaprenyl phosphate + UDP-N-acetylmuramoyl-L-alanyl-γ-D-glutamyl-L-lysyl-D-alanine <-> N-acetylmuramoyl-L-alanyl-γ-D-glutamyl-L-lysyl- D-alanyl-diphosphoundecaprenol + UMP(2-)  (intracellular)
   Genes: MetaCyc_GH8R_1113_MONOMER

562. MNXR36198_i, EC 2.7.8.13
   UDP-N-acetylmuramoyl-L-alanyl-gamma-D-glutamyl-L-lysyl-D-alanyl-D-alanine(3-) + ditrans,octacis-undecaprenyl phosphate <-> undecaprenyldiphosphonato-N-acetylmuramoyl-L-alanyl-D-gamma-glutamyl-L-lysyl-D-alanyl-D-alanine + UMP(2-)  (intracellular)
   Genes: MetaCyc_GH8R_1113_MONOMER

563. MNXR21181_i
   4 H2O + 2 a peptidoglycan dimer (mycobacteria) <-> H(+) + a peptidoglycan with L,D cross-links (mycobacteria) + 4 D-alanine zwitterion + ω, mono-trans,octa-cis-decaprenyl diphosphate  (intracellular)

564. MNXR61525_i, EC 2.4.1.129
   undecaprenyldiphosphonato-N-acetyl-(N-acetylglucosaminyl)muramoyl-L-alanyl-gamma-D-glutamyl-L-lysyl-D-alanyl-D-alanine + peptidoglycan <-> peptidoglycan + Undecaprenyl diphosphate  (intracellular)
   Genes: MetaCyc_GH8R_1215_MONOMER

565. MNXR63920_i, EC 2.4.1.129
   H(+) + a peptidoglycan dimer (meso-diaminopimelate containing) + Undecaprenyl diphosphate <-> 2 N-acetylmuramoyl-L-alanyl-D-glutamyl-meso-2,6-diaminopimelyl-D-alanyl-D-alanine-diphosphoundecaprenyl-N-acetylglucosamine  (intracellular)

566. MNXR48354_i, EC 5.4.99.12
   a tRNA pseudouridine38-40 <-> a tRNA uridine38-40  (intracellular)
   Genes: MetaCyc_GH8R_226_MONOMER or MetaCyc_GH8R_1670_MONOMER

567. MNXR24435_i, EC 3.1.3.12
   trehalose-cis-keto-mono-mycolate + phosphate <-> 6-O-cis-keto-mycolyl-trehalose-6-phosphate + H2O  (intracellular)
   Genes: MetaCyc_GH8R_501_MONOMER

568. MNXR24432_i, EC 3.1.3.12
   alpha,alpha'-trehalose 6-mycolate + phosphate <-> 6-O-mycolyl-trehalose-6-phosphate + H2O  (intracellular)
   Genes: MetaCyc_GH8R_501_MONOMER

569. MNXR24436_i, EC 3.1.3.12
   trehalose-trans-keto-mono-mycolate + phosphate <-> 6-O-trans-keto-mycolyl-trehalose-6-phosphate + H2O  (intracellular)
   Genes: MetaCyc_GH8R_501_MONOMER

570. MNXR61873_i, EC 3.1.1.29
   H2O + N-substituted aminoacyl-tRNA <-> an N-substituted amino acid + polynucleotide  (intracellular)
   Genes: MetaCyc_GH8R_1627_MONOMER

571. MNXR63853_i
   polynucleotide <-> tRNA containing 5,6-dihydrouridine  (intracellular)
   Genes: MetaCyc_GH8R_19_MONOMER

572. MNXR24433_i, EC 3.1.3.12
   trehalose-cis-methoxy-mono-mycolate + phosphate <-> 6-O-cis-methoxy-mycolyl-trehalose-6-phosphate + H2O  (intracellular)
   Genes: MetaCyc_GH8R_501_MONOMER

573. MNXR62606_i, EC 3.1.1.29
   H2O + Asn-tRNA(Asn) <-> 2 H(+) + L-asparagine zwitterion + tRNA(Asn)  (intracellular)
   Genes: MetaCyc_GH8R_1627_MONOMER

574. MNXR24434_i, EC 3.1.3.12
   trehalose-trans-methoxy-mono-mycolate + phosphate <-> 6-O-trans-methoxy-mycolyl-trehalose-6-phosphate + H2O  (intracellular)
   Genes: MetaCyc_GH8R_501_MONOMER

575. MNXR24324_i, EC 3.1.13.1
   AMP + RNase II substrate with no poly-A tail <-> RNase II poly-A substrate mRNA  (intracellular)
   Genes: MetaCyc_GH8R_1571_MONOMER

576. MNXR63785_i
   H(+) + UDP + alpha,alpha-trehalose <-> D-glucopyranose + UDP-D-glucose(2-)  (intracellular)
   Genes: MetaCyc_GH8R_500_MONOMER

577. D-Glucose-1-phosphate phosphohydrolase (MNXR33042_i), EC 3.1.3.10
   H2O + alpha-D-glucose 1-phosphate(2-) <-> D-glucopyranose + phosphate  (intracellular)

578. MNXR62592_i, EC 2.4.1.25
   alpha-maltotriose + glucan <-> D-glucopyranose + glucan  (intracellular)
   Genes: MetaCyc_GH8R_1295_MONOMER

579. MNXR63367_i, EC 2.4.1.11
   a glucosylated glycogenin + UDP <-> a glucosylated glycogenin + UDP-D-glucose(2-)  (intracellular)
   Genes: MetaCyc_GH8R_21_MONOMER

580. alpha,alpha-trehalose:phosphate alpha-D-glucosyltransferase (MNXR33869_i), EC 2.4.1.231
   alpha,alpha-trehalose + phosphate <-> alpha-D-glucose 1-phosphate(2-) + alpha-D-glucose  (intracellular)
   Genes: MetaCyc_GH8R_500_MONOMER

581. MNXR61972_i, EC 2.4.1.21
   ADP + alpha-D-glucose <-> ADP-D-glucose + alpha-D-glucose  (intracellular)
   Genes: MetaCyc_GH8R_21_MONOMER

582. MNXR14493_i, EC 3.2.1.107, 3.2.1.20, 3.2.1.22, 3.2.1.48, 3.2.1.84
   H2O + alpha-maltose <-> 2 alpha-D-glucose  (intracellular)
   Genes: MetaCyc_GH8R_2056_MONOMER

583. MNXR22483_i, EC 2.4.1.25
   a long-linear glucan + alpha-D-glucose <-> a short glucan  (intracellular)
   Genes: MetaCyc_GH8R_1295_MONOMER

584. MNXR62566_i, EC 2.4.1.25
   linear maltodextrin + alpha-D-glucose <-> linear maltodextrin + beta-maltose  (intracellular)
   Genes: MetaCyc_GH8R_1295_MONOMER

585. 1,4-alpha-D-Glucan:orthophosphate alpha-D-glucosyltransferase (MNXR59286_i), EC 2.4.1.1
   linear maltodextrin + phosphate <-> linear maltodextrin + alpha-D-glucose 1-phosphate(2-)  (intracellular)
   Genes: MetaCyc_GH8R_1204_MONOMER

586. MNXR61973_i, EC 2.4.1.1
   limit dextrin + alpha-D-glucose 1-phosphate(2-) <-> glycogen + phosphate  (intracellular)
   Genes: MetaCyc_GH8R_1204_MONOMER

587. MNXR37145_i, EC 2.4.1.1
   alpha-maltotetraose + alpha-D-glucose 1-phosphate(2-) <-> glycogen + phosphate  (intracellular)
   Genes: MetaCyc_GH8R_1204_MONOMER

588. MNXR61970_i, EC 2.4.1.18
   alpha-D-glucose <-> glycogen  (intracellular)
   Genes: MetaCyc_GH8R_1948_MONOMER

589. MNXR37560_i, EC 2.4.1.1
   a linear malto-oligosaccharide + phosphate <-> a linear malto-oligosaccharide + alpha-D-glucose 1-phosphate(2-)  (intracellular)
   Genes: MetaCyc_GH8R_1204_MONOMER

590. MNXR39737_i, EC 2.4.1.1
   alpha-maltotriose + alpha-D-glucose 1-phosphate(2-) <-> alpha-maltotetraose + phosphate  (intracellular)
   Genes: MetaCyc_GH8R_1204_MONOMER

591. MNXR63884_i, EC 3.2.1.33
   H2O + limit dextrin <-> alpha-maltotetraose + a debranched limit dextrin  (intracellular)

592. MNXR19762_i, EC 3.2.1.33
   beta-D-glucose + a debranched limit dextrin <-> a limit dextrin with short branches + H2O  (intracellular)

593. MNXR63669_i, EC 2.4.1.25
   limit dextrin <-> a limit dextrin with short branches  (intracellular)
   Genes: MetaCyc_GH8R_1295_MONOMER

594. MNXR37839_i, EC 2.4.1.1
   alpha-D-glucose 1-phosphate(2-) <-> a debranched limit dextrin + phosphate  (intracellular)
   Genes: MetaCyc_GH8R_1204_MONOMER

595. MNXR39730_i, EC 2.4.1.25
   beta-D-glucose + alpha-maltotetraose <-> alpha-maltotriose + beta-maltose  (intracellular)
   Genes: MetaCyc_GH8R_1295_MONOMER

596. MNXR36980_i, EC 5.4.99.16
   alpha,alpha-trehalose <-> beta-maltose  (intracellular)
   Genes: MetaCyc_GH8R_500_MONOMER

597. MNXR39733_i
   beta-D-glucose + alpha-maltoheptaose <-> alpha-maltohexaose + beta-maltose  (intracellular)
   Genes: MetaCyc_GH8R_1295_MONOMER

598. MNXR39720_i, EC 3.2.1.20
   H2O + alpha-maltotriose <-> beta-maltose + alpha-D-glucose  (intracellular)
   Genes: MetaCyc_GH8R_2056_MONOMER or MetaCyc_GH8R_1686_MONOMER

599. MNXR63885_i, EC 2.4.1.1
   phosphate + alpha-D-glucose <-> alpha-D-glucose 1-phosphate(2-) + alpha-D-glucose  (intracellular)
   Genes: MetaCyc_GH8R_1204_MONOMER

600. MNXR62020_i, EC 3.2.1.20
   H2O + alpha-D-glucose <-> alpha-D-glucose + alpha-D-glucose  (intracellular)
   Genes: MetaCyc_GH8R_2056_MONOMER or MetaCyc_GH8R_1686_MONOMER

601. MNXR37629_i, EC 2.4.1.1
   a long-linear glucan + phosphate <-> a long-linear glucan + alpha-D-glucose 1-phosphate(2-)  (intracellular)
   Genes: MetaCyc_GH8R_1204_MONOMER

602. MNXR37313_i
   beta-D-glucose 1-phosphate(2-) <-> alpha-D-glucose 1-phosphate(2-)  (intracellular)

603. MNXR62029_i, EC 4.2.1.17
   H2O + methylacrylyl-CoA <-> 3-hydroxy-2-methylpropanoyl-CoA(4-)  (intracellular)
   Genes: MetaCyc_GH8R_304_MONOMER or MetaCyc_GH8R_575_MONOMER or MetaCyc_GH8R_999_MONOMER or MetaCyc_GH8R_227_MONOMER

604. MNXR20037_i, EC 5.3.3.14
   a cis-Δ3-decenoyl-[acp] <-> a trans-Δ2-decenoyl-[acp]  (intracellular)

605. MNXR62102_i, EC 2.5.1.17
   ATP + cob(I)yrinate a,c-diamide <-> adenosylcob(III)yrinate a,c-diamide + triphosphate(4-)  (intracellular)
   Genes: MetaCyc_GH8R_2067_MONOMER or MetaCyc_GH8R_1975_MONOMER

606. MNXR22554_i, EC 3.5.3.1
   H(+) + urea + L-canaline <-> L-canavanine + H2O  (intracellular)
   Genes: MetaCyc_GH8R_1533_MONOMER

607. MNXR61838_i, EC 5.99.1.3
   ATP + double-stranded DNA <-> a negatively supercoiled DNA + ADP + phosphate  (intracellular)
   Genes: MetaCyc_GH8R_1389_MONOMER or MetaCyc_GH8R_1625_MONOMER or MetaCyc_GH8R_2195_MONOMER

608. MNXR20040_i, EC 5.99.1.2
   a negatively supercoiled DNA <-> a relaxed DNA  (intracellular)
   Genes: MetaCyc_GH8R_77_MONOMER

609. MNXR63871_i
   ADP + single-stranded DNA + phosphate <-> a supercoiled duplex DNA + ATP  (intracellular)
   Genes: MetaCyc_GH8R_58_MONOMER or MetaCyc_GH8R_1029_MONOMER or MetaCyc_GH8R_1291_MONOMER or MetaCyc_GH8R_1300_MONOMER or MetaCyc_GH8R_1507_MONOMER

610. RXN-14006
   S-methyl-5-thio-D-ribulose 1-phosphate(2-) <-> 1-methylthio-xylulose 5-phosphate: C6H11O7PS  (intracellular)

611. MNXR24146_i
   DNA with G-A mismatch <-> DNA with removed adenine mismatch leaving an AP site  (intracellular)
   Genes: MetaCyc_GH8R_1944_MONOMER

612. MNXR21524_i, EC 3.2.1.22
   stachyose + H2O <-> alpha-D-galactose + raffinose  (intracellular)
   Genes: MetaCyc_GH8R_2138_MONOMER

613. MNXR20123_i, EC 3.2.1.22
   H2O + beta-melibiose <-> beta-D-glucose + alpha-D-galactose  (intracellular)
   Genes: MetaCyc_GH8R_2138_MONOMER

614. MNXR19791_i, EC 3.2.1.74
   beta-D-glucose + a 1,4-β-D-glucan <-> a 1,4-β-D-glucan  (intracellular)
   Genes: MetaCyc_GH8R_2110_MONOMER

615. MNXR63102_i, EC 3.2.1.21
   H2O + (R)-4-hydroxymandelonitrile beta-D-glucoside <-> beta-D-glucose + hydrogen cyanide + 4-hydroxybenzaldehyde  (intracellular)
   Genes: MetaCyc_GH8R_2110_MONOMER

616. MNXR23025_i, EC 3.2.1.21
   H2O + cis-beta-D-glucosyl-2-hydroxycinnamate <-> beta-D-glucose + cis-2-coumarate  (intracellular)
   Genes: MetaCyc_GH8R_2110_MONOMER

617. MNXR63103_i, EC 3.2.1.21
   H2O + linustatin <-> beta-D-glucose + linamarin  (intracellular)
   Genes: MetaCyc_GH8R_2110_MONOMER

618. cellobiose glucohydrolase (MNXR10073_i), EC 3.2.1.108, 3.2.1.21, 3.2.1.74
   2 beta-D-glucose <-> beta-cellobiose + H2O  (intracellular)
   Genes: MetaCyc_GH8R_2110_MONOMER

619. MNXR63104_i, EC 3.2.1.21
   H2O + neolinustatin <-> beta-D-glucose + lotaustralin  (intracellular)
   Genes: MetaCyc_GH8R_2110_MONOMER

620. MNXR49061_i, EC 3.2.1.21
   beta-D-glucose + a non glucosylated glucose acceptor <-> beta-D-glucoside + H2O  (intracellular)
   Genes: MetaCyc_GH8R_2110_MONOMER

621. MNXR61892_i, EC 3.2.1.108, 3.2.1.23
   H2O + alpha-lactose <-> beta-D-glucose + beta-D-galactose  (intracellular)
   Genes: MetaCyc_GH8R_2055_MONOMER

622. 3-Ketolactose galactohydrolase (MNXR59713_i), EC 3.2.1.23
   H2O + 3'-ketolactose <-> beta-D-glucose + 3-keto-beta-D-galactose  (intracellular)
   Genes: MetaCyc_GH8R_2055_MONOMER

623. MNXR22116_i, EC 3.2.1.23
   H2O + XXLG xyloglucan oligosaccharide <-> beta-D-galactose + XXXG xyloglucan oligosaccharide  (intracellular)
   Genes: MetaCyc_GH8R_2055_MONOMER

624. MNXR22117_i, EC 3.2.1.23
   H2O + XLXG xyloglucan oligosaccharide <-> beta-D-galactose + XXXG xyloglucan oligosaccharide  (intracellular)
   Genes: MetaCyc_GH8R_2055_MONOMER

625. MNXR22118_i, EC 3.2.1.23
   2 H2O + XLLG xyloglucan oligosaccharide <-> 2 beta-D-galactose + XXXG xyloglucan oligosaccharide  (intracellular)
   Genes: MetaCyc_GH8R_2055_MONOMER

626. MNXR61701_i, EC 3.2.1.23
   H2O + a beta-D-galactoside <-> beta-D-galactose + a non galactosylated galactose acceptor  (intracellular)
   Genes: MetaCyc_GH8R_2055_MONOMER

627. MNXR6513_i, EC 3.2.1.-, 3.2.1.22
   H2O + raffinose <-> sucrose + alpha-D-galactose  (intracellular)
   Genes: MetaCyc_GH8R_2138_MONOMER

628. MNXR20373_i, EC 2.7.1.6
   H(+) + alpha-D-galactose 1-phosphate(2-) + ADP <-> ATP + alpha-D-galactose  (intracellular)
   Genes: MetaCyc_GH8R_620_MONOMER

629. ATP:D-hexose 6-phosphotransferase (MNXR11794_i), EC 2.7.1.1
   H(+) + D-hexose 6-phosphate + ADP <-> D-hexose + ATP  (intracellular)
   Genes: MetaCyc_GH8R_313_MONOMER

630. MNXR24206_i, EC 2.7.7.-
   an insertion sequence element IS30 <-> an insertion sequence IS30 with integrated transposon  (intracellular)
   Genes: MetaCyc_GH8R_2027_MONOMER or MetaCyc_GH8R_2028_MONOMER or MetaCyc_GH8R_2033_MONOMER or MetaCyc_GH8R_2034_MONOMER or MetaCyc_GH8R_2107_MONOMER or MetaCyc_GH8R_2152_MONOMER or MetaCyc_GH8R_2169_MONOMER or MetaCyc_GH8R_2177_MONOMER or MetaCyc_GH8R_2255_MONOMER or MetaCyc_GH8R_243_MONOMER or MetaCyc_GH8R_916_MONOMER or MetaCyc_GH8R_917_MONOMER or MetaCyc_GH8R_951_MONOMER or MetaCyc_GH8R_1049_MONOMER or MetaCyc_GH8R_1303_MONOMER or MetaCyc_GH8R_1912_MONOMER

631. MNXR61929_i, EC 4.1.99.3
   cyclobutadipyrimidine <-> DNA-Adjacent-Pyrimidines  (intracellular)
   Genes: MetaCyc_GH8R_2125_MONOMER

632. MNXR21029_i, EC 4.1.99.13
   (6-4) photoproduct (in DNA) <-> DNA-Adjacent-Pyrimidines  (intracellular)
   Genes: MetaCyc_GH8R_2125_MONOMER

633. MNXR23435_i, EC 3.1.3.1
   ethanol + phosphate <-> ethyl phosphate(2-) + H2O  (intracellular)
   Genes: MetaCyc_GH8R_2090_MONOMER

634. MNXR24072_i
   H(+) + 2-chloro-4-methyl-cis,cis-muconate <-> 5-chloro-3-methyl-cis-dienelactone  (intracellular)
   Genes: MetaCyc_GH8R_1869_MONOMER

635. MNXR24190_i, EC 6.5.1.-
   a 3' half-tRNA molecule with a hydroxyl on its 5' end <-> a ligated tRNA  (intracellular)
   Genes: MetaCyc_GH8R_1864_MONOMER

636. MNXR24194_i, EC 5.99.1.-
   a DNA segment <-> a DNA segment in reverse orientation  (intracellular)
   Genes: MetaCyc_GH8R_1005_MONOMER or MetaCyc_GH8R_1577_MONOMER or MetaCyc_GH8R_1863_MONOMER

637. MNXR24139_i, EC 3.2.2.23
   an AP(apurinic or apyrimidinic) site created by glycosylic bond cleavage <-> a damaged DNA (purine or pyrimidine)  (intracellular)
   Genes: MetaCyc_GH8R_1851_MONOMER

638. MNXR11325_i, EC 2.7.8.26
   H(+) + GMP(3-) + adenosylcobalamin 5'-phosphate <-> adenosylcobinamide-GDP + alpha-ribazole 5'-phosphate(2-)  (intracellular)
   Genes: MetaCyc_GH8R_2069_MONOMER

639. MNXR63918_i, EC 3.1.2.-
   H2O + 3-trans,5-cis-tetradecadienoyl-CoA <-> H(+) + CoA + 3-trans,5-cis-tetradecadienoate  (intracellular)
   Genes: MetaCyc_GH8R_1849_MONOMER

640. RXN-13908
   10-formyltetrahydrofolate-4a-carbinolamine: C20H21N7O8 <-> q-10-formyldihydrofolate: C20H19N7O7 + H2O  (intracellular)
   Genes: MetaCyc_GH8R_1848_MONOMER

641. MNXR63914_i, EC 3.2.1.-
   alpha-lactose <-> beta-(1->6)-galactobiose  (intracellular)
   Genes: MetaCyc_GH8R_2055_MONOMER

642. MNXR19648_i, EC 3.1.21.2
   an AP(apurinic or apyrimidinic) site created by glycosylic bond cleavage <-> AP site removed from DNA  (intracellular)
   Genes: MetaCyc_GH8R_866_MONOMER

643. MNXR24228_i, EC 3.5.1.28
   GlcNAc-1,6-anhMurNAc-L-Ala-γ-D-Glu-DAP-D-Ala + H2O <-> N-acetyl-β-D-glucosamine(anhydrous)-N-acetylmuramate + L-alanyl-gamma-D-glutamyl-meso-diaminopimelate-D-alanine  (intracellular)
   Genes: MetaCyc_GH8R_1406_MONOMER

644. RXN-14026
   CMP + H2O <-> cytidine + phosphate  (intracellular)
   Genes: MetaCyc_GH8R_1362_MONOMER

645. MNXR9339_i, EC 3.1.3.73
   H2O + adenosylcobalamin 5'-phosphate <-> adenosylcobalamin + phosphate  (intracellular)

646. beta-Lactamhydrolase (MNXR37040_i), EC 3.5.2.6
   beta-lactam + H2O <-> a substituted β-amino acid  (intracellular)
   Genes: MetaCyc_GH8R_783_MONOMER or MetaCyc_GH8R_787_MONOMER

647. MNXR63919_i
   3-trans,5-cis-tetradecadienoyl-CoA <-> 2-trans,5-cis-tetradecadienoyl-CoA  (intracellular)

648. MNXR24269_i
   H2O + 2-trans,5-cis-tetradecadienoyl-CoA <-> 3-hydroxy-5-cis-tetradecenoyl-CoA  (intracellular)
   Genes: MetaCyc_GH8R_304_MONOMER or MetaCyc_GH8R_575_MONOMER or MetaCyc_GH8R_999_MONOMER

649. MNXR63873_i, EC 2.7.7.-
   single-stranded DNA <-> a short RNA Segment  (intracellular)
   Genes: MetaCyc_GH8R_1294_MONOMER

650. MNXR21669_i, EC 4.2.1.-
   H2O + 5-chloro-4-hydroxy-2-oxopentanoate <-> 5-chloro-5-deoxy-D-ribonate  (intracellular)
   Genes: MetaCyc_GH8R_1268_MONOMER

651. MNXR21853_i, EC 2.7.1.171
   H(+) + a [protein]-N6-(3-O-phospho-D-fructosyl)-L-lysine + ADP <-> a [protein]-N6-D-fructosyl-L-lysine + ATP  (intracellular)
   Genes: MetaCyc_GH8R_1211_MONOMER

652. MNXR20792_i
   (S)-4,5-dihydroxypentane-2,3-dione <-> (2S,4S)-2-methyl-2,4-dihydroxydihydrofuran-3-one  (intracellular)

653. MNXR20794_i
   H2O + (2S,4S)-2-methyl-2,4-dihydroxydihydrofuran-3-one <-> (2S,4S)-2-methyl-2,3,3,4-tetrahydroxytetrahydrofuran  (intracellular)

654. MNXR62124_i
   (S)-4,5-dihydroxypentane-2,3-dione <-> (2R,4S)-2-methyl-2,4-dihydroxydihydrofuran-3-one  (intracellular)

655. MNXR62125_i
   H2O + (2R,4S)-2-methyl-2,4-dihydroxydihydrofuran-3-one <-> (2R,4S)-2-methyltetrahydrofuran-2,3,3,4-tetrol  (intracellular)

656. RXN-14056
   (R)-methylmalonate-semialdehyde <-> (S)-methylmalonate semialdehyde  (intracellular)

657. MNXR20547_i, EC 1.5.99.11
   5-methyl-5,6,7,8-tetrahydromethanopterin + an oxidized factor F420 <-> a reduced cofactor F420 + 5,10-methylenetetrahydromethanopterin(3-)  (intracellular)
   Genes: MetaCyc_GH8R_695_MONOMER

658. MNXR56888_i, EC 2.4.1.180
   H(+) + UDP + beta-D-ManNAcA-(1->4)-alpha-D-GlcNAc-1-diphospho-ditrans,octacis-undecaprenol <-> N-acetyl-D-glucosaminyldiphospho-ditrans,octacis-undecaprenol + UDP-N-acetyl-beta-D-mannosaminouronate  (intracellular)
   Genes: MetaCyc_GH8R_443_MONOMER

659. MNXR24355_i
   ferric (2,3-dihydroxybenzoylserine)3 <-> ferric enterobactin + H2O  (intracellular)
   Genes: MetaCyc_GH8R_1146_MONOMER

660. MNXR49336_i, EC 5.2.1.8
   peptidylproline (ω = 180) <-> peptidylproline (ω = 0)  (intracellular)
   Genes: MetaCyc_GH8R_363_MONOMER or MetaCyc_GH8R_370_MONOMER or MetaCyc_GH8R_627_MONOMER

661. MNXR62226_i, EC 4.1.2.25
   glycolaldehyde + 2-amino-6-(hydroxymethyl)-7,8-dihydropteridin-4-ol <-> 7,8-dihydromonapterin  (intracellular)
   Genes: MetaCyc_GH8R_199_MONOMER

662. MNXR62778_i
   H(+) + H2O + N-methylmyosmine <-> H(+) + pseudooxynicotine  (intracellular)

663. MNXR20621_i, EC 1.11.1.7
   2 H2O + 2 a phenoxyl radical of a phenolic donor <-> a phenolic donor + hydrogen peroxide  (intracellular)
   Genes: MetaCyc_GH8R_1755_MONOMER

664. MNXR12826_i, EC 3.4.17.11
   H2O + folate <-> 4-\{[(2-amino-4-hydroxypteridin-6-yl)methyl]amino\}benzoate + glutamate(1-)  (intracellular)
   Genes: MetaCyc_GH8R_1737_MONOMER

665. BIOMASS_REACTION
   glycine + L-tyrosine zwitterion + L-aspartate(1-) + L-lysinium(1+) + L-threonine zwitterion + L-isoleucine zwitterion + L-leucine zwitterion + L-valine zwitterion + L-argininium(1+) + L-asparagine zwitterion + glutamate(1-) + L-glutamine zwitterion + L-proline + L-histidine zwitterion + L-alanine zwitterion + L-serine + L-cysteine zwitterion + L-methionine zwitterion + L-phenylalanine + L-tryptophan zwitterion + AMP + GMP(3-) + CMP + UMP(2-) + dAMP + dGMP(2-) + dCMP(2-) + dTMP + glycogen + ATP -> ADP + phosphate + biomass  (biomass)

666. MNXR19827_i, EC 3.4.11.-, 3.4.11.2, 3.4.21.-
   polypeptide <-> 2 polypeptide  (intracellular)
   Genes: MetaCyc_GH8R_103_MONOMER or MetaCyc_GH8R_300_MONOMER or MetaCyc_GH8R_754_MONOMER or MetaCyc_GH8R_800_MONOMER or MetaCyc_GH8R_1354_MONOMER or MetaCyc_GH8R_1910_MONOMER

667. MNXR63593_i, EC 1.11.1.7
   hydrogen peroxide + 2 Betanidin <-> betanidin quinone + 2 H2O + Betanidin  (intracellular)
   Genes: MetaCyc_GH8R_1755_MONOMER

668. MNXR20341_i, EC 3.6.1.11
   H2O + long chain polyphosphate <-> long chain polyphosphate + phosphate  (intracellular)
   Genes: MetaCyc_GH8R_124_MONOMER